BiGGr 562_58444: genome-scale metabolic model of Escherichia coli (genome 562.58444)
A strain model in the BiGGr repository.

The model has 2732 reactions, 1943 metabolites and 1451 genes. Metabolites by compartment: cytosol 1134, periplasm 467, extracellular space 342.
The model file names no subsystems; reactions are grouped by the subsystem or pathway that their identifiers have in BiGG, VMH, KEGG or MetaCyc, so a group may be only a fragment of its pathway.

Subsystems (reactions, genes):
- Transport, Inner Membrane: 365, 267
- Extracellular exchange: 331, 0
- Transport, Outer Membrane Porin: 275, 7
- Glycerophospholipid Metabolism: 246, 24
- Alternate Carbon Metabolism: 233, 194
- Cofactor and Prosthetic Group Biosynthesis: 221, 185
- Nucleotide Salvage Pathway: 150, 100
- Cell Envelope Biosynthesis: 138, 57
- Inorganic Ion Transport and Metabolism: 118, 80
- Lipopolysaccharide Biosynthesis / Recycling: 72, 54
- Transport, Outer Membrane: 58, 26
- Oxidative Phosphorylation: 52, 105
- Membrane Lipid Metabolism: 43, 17
- Arginine and Proline Metabolism: 39, 39
- Murein Recycling: 38, 40
- Purine and Pyrimidine Biosynthesis: 29, 25
- Unassigned: 26, 35
- Tyrosine, Tryptophan, and Phenylalanine Metabolism: 24, 24
- Glycolysis/Gluconeogenesis: 23, 37
- Threonine and Lysine Metabolism: 20, 25
- Glycine and Serine Metabolism: 19, 21
- Methionine Metabolism: 19, 17
- Reactions with no subsystem: 18, 31
- Nitrogen Metabolism: 17, 18
- Valine, Leucine, and Isoleucine Metabolism: 16, 15
- Murein Biosynthesis: 15, 18
- Citric Acid Cycle: 14, 22
- Cysteine Metabolism: 14, 27
- Pentose Phosphate Pathway: 12, 14
- Pyruvate Metabolism: 10, 27
- Histidine Metabolism: 10, 9
- Alanine and Aspartate Metabolism: 9, 13
- Methylglyoxal Metabolism: 9, 12
- Folate Metabolism: 9, 10
- Anaplerotic Reactions: 8, 11
- Metabolite Repair: 8, 2
- Glutamate Metabolism: 6, 9
- Intracellular demand: 6, 0
- Glyoxylate Metabolism: 5, 4
- Biomass and maintenance functions: 4, 2
- tRNA Charging: 1, 1
- Vitamin B6 metabolism: 1, 1
- Lipopolysaccharide Biosynthesis Recycling: 1, 1

Biomass reaction Biomass reaction: 0.000223 (6R)-10-formyltetrahydrofolate(2-) [cytosol] + 2.6e-05 di-mu-sulfido-diiron(2+) [cytosol] + 0.000223 3-(all-trans-octaprenyl)benzene-1,2-diol [cytosol] + 0.00026 tetra-mu3-sulfido-tetrairon(2+) [cytosol] + 0.000223 Flavin adenine dinucleotide oxidized [cytosol] + 0.013894 Two disacharide linked murein units, pentapeptide crosslinked tetrapeptide (A2pm->D-ala) (middle of chain) [periplasm] + 0.075214 Phosphatidylethanolamine (dihexadec-9enoyl, n-C16:1) [periplasm] + 0.513689 L-alanine [cytosol] + 0.000223 (S)-S-adenosyl-L-methionine [cytosol] + 0.295792 L-argininium(1+) [cytosol] + 0.241055 L-asparagine [cytosol] + 0.241055 L-aspartate(1-) [cytosol] + 75.5522 ATP(4-) [cytosol] + 2e-06 biotinate [cytosol] + 0.005205 calcium(2+) [cytosol] + 0.005205 chloride [cytosol] + 0.000576 coenzyme A(4-) [cytosol] + 2.5e-05 cobalt(2+) [cytosol] + 0.133508 CTP(4-) [cytosol] + 0.000709 copper(2+) [cytosol] + 0.09158 L-cysteine zwitterion [cytosol] + 0.026166 dATP(4-) [cytosol] + 0.027017 dCTP(4-) [cytosol] + 0.027017 dGTP(4-) [cytosol] + 0.026166 dTTP(4-) [cytosol] + 0.006715 iron(2+) [cytosol] + 0.007808 iron(3+) [cytosol] + 0.26316 L-glutamine [cytosol] + 0.26316 L-glutamate(1-) [cytosol] + 0.612638 glycine [cytosol] + 0.215096 GTP(4-) [cytosol] + 70.0288 water [cytosol] + 0.094738 L-histidine zwitterion [cytosol] + 0.290529 L-isoleucine zwitterion [cytosol] + 0.195193 potassium(1+) [cytosol] + 0.019456 (KDO)2-lipid IVA(6-) [extracellular space] + 0.450531 L-leucine zwitterion [cytosol] + 0.343161 L-lysinium(1+) [cytosol] + 0.153686 L-methionine [cytosol] + 0.008675 magnesium(2+) [cytosol] + 0.000223 (6R)-5,10-methylenetetrahydrofolate(2-) [cytosol] + 0.000691 manganese(2+) [cytosol] + 7e-06 molybdate [cytosol] + 0.001831 NAD(1-) [cytosol] + 0.000447 NADP(3-) [cytosol] + 0.013013 ammonium [cytosol] + 0.000323 nickel(2+) [cytosol] + 0.063814 1,2-dihexadecanoyl-sn-glycero-3-phosphoethanolamine zwitterion [periplasm] + 0.185265 L-phenylalanine zwitterion [cytosol] + 0.000223 ferroheme b(2-) [cytosol] + 0.221055 L-proline [cytosol] + 0.000223 pyridoxal 5'-phosphate(2-) [cytosol] + 0.000223 riboflavin [cytosol] + 0.215792 L-serine [cytosol] + 0.000223 siroheme(8-) [cytosol] + 0.004338 sulfate [cytosol] + 9.8e-05 succinyl-CoA(5-) [cytosol] + 0.000223 (6S)-5,6,7,8-tetrahydrofolate(2-) [cytosol] + 0.000223 thiamine(1+) diphosphate(3-) [cytosol] + 0.253687 L-threonine zwitterion [cytosol] + 0.056843 L-tryptophan zwitterion [cytosol] + 0.137896 L-tyrosine [cytosol] + 5.5e-05 ditrans,polycis-undecaprenyl diphosphate(3-) [cytosol] + 0.144104 UTP(4-) [cytosol] + 0.423162 L-valine zwitterion [cytosol] + 0.000341 zinc(2+) [cytosol] => 75.3772 ADP(3-) [cytosol] + 75.3772 hydron [cytosol] + 75.3732 hydrogenphosphate [cytosol] + 0.773903 diphosphate(3-) [cytosol]

Biomass reaction Biomass reaction: 0.000223 (6R)-10-formyltetrahydrofolate(2-) [cytosol] + 0.000223 2-demethylmenaquinol-8 [cytosol] + 2.5e-05 di-mu-sulfido-diiron(2+) [cytosol] + 0.000248 tetra-mu3-sulfido-tetrairon(2+) [cytosol] + 0.000223 5-Methyltetrahydrofolate [cytosol] + 0.002944 Cardiolipin (tetrahexadecanoyl, n-C16:0) [periplasm] + 0.00229 Cardiolipin (tetrahexadec-9-enoyl, n-C16:1) [periplasm] + 0.00118 Cardiolipin (tetraoctadec-11-enoyl, n-C18:1) [periplasm] + 0.008151 Core oligosaccharide lipid A [extracellular space] + 0.000223 Flavin adenine dinucleotide oxidized [cytosol] + 0.154187 Glycogen [cytosol] + 3e-06 Lipoate (protein bound) [cytosol] + 7e-06 Molybdopterin cytosine dinucleotide [cytosol] + 7e-06 Molybdopterin guanine dinucleotide [cytosol] + 0.001345 Two linked disacharide tripeptide murein units (uncrosslinked, middle of chain) [periplasm] + 0.000605 Two disacharide linked murein units, tripeptide crosslinked tetrapeptide (A2pm->D-ala) (middle of chain) [periplasm] + 0.005381 Two linked disacharide tetrapeptide murein units (uncrosslinked, middle of chain) [periplasm] + 0.005448 Two disacharide linked murein units, tetrapeptide corsslinked tetrapeptide (A2pm->D-ala) (middle of chain) [periplasm] + 0.000673 Three disacharide linked murein units (tetrapeptide crosslinked tetrapeptide (A2pm->D-ala) & tetrapeptide corsslinked tetrapeptide (A2pm->D-ala)) (middle of chain) [periplasm] + 0.03435 Phosphatidylethanolamine (dihexadec-9enoyl, n-C16:1) [periplasm] + 0.017704 Phosphatidylethanolamine (dioctadec-11-enoyl, n-C18:1) [periplasm] + 0.010599 Phosphatidylglycerol (dihexadecanoyl, n-C16:0) [periplasm] + 0.008244 Phosphatidylglycerol (dihexadec-9-enoyl, n-C16:1) [periplasm] + 0.004249 Phosphatidylglycerol (dioctadec-11-enoyl, n-C18:1) [periplasm] + 0.000279 acetyl-CoA(4-) [cytosol] + 0.000223 cobamamide [cytosol] + 0.499149 L-alanine [cytosol] + 0.000223 (S)-S-adenosyl-L-methionine [cytosol] + 0.28742 L-argininium(1+) [cytosol] + 0.234232 L-asparagine [cytosol] + 0.234232 L-aspartate(1-) [cytosol] + 75.5522 ATP(4-) [cytosol] + 2e-06 biotinate [cytosol] + 0.004952 calcium(2+) [cytosol] + 0.000223 chorismate(2-) [cytosol] + 0.004952 chloride [cytosol] + 0.000168 coenzyme A(4-) [cytosol] + 2.4e-05 cobalt(2+) [cytosol] + 0.129799 CTP(4-) [cytosol] + 0.000674 copper(2+) [cytosol] + 0.088988 L-cysteine zwitterion [cytosol] + 0.024805 dATP(4-) [cytosol] + 0.025612 dCTP(4-) [cytosol] + 0.025612 dGTP(4-) [cytosol] + 0.024805 dTTP(4-) [cytosol] + 0.000223 enterobactin [cytosol] + 0.006388 iron(2+) [cytosol] + 0.007428 iron(3+) [cytosol] + 0.255712 L-glutamine [cytosol] + 0.255712 L-glutamate(1-) [cytosol] + 0.595297 glycine [cytosol] + 0.000223 glutathionate(1-) [cytosol] + 0.209121 GTP(4-) [cytosol] + 70.0288 water [cytosol] + 0.000223 ferroheme o(2-) [cytosol] + 0.092056 L-histidine zwitterion [cytosol] + 0.282306 L-isoleucine zwitterion [cytosol] + 0.18569 potassium(1+) [cytosol] + 0.437778 L-leucine zwitterion [cytosol] + 0.333448 L-lysinium(1+) [cytosol] + 3.1e-05 malonyl-CoA(5-) [cytosol] + 0.149336 L-methionine [cytosol] + 0.008253 magnesium(2+) [cytosol] + 0.000223 (6R)-5,10-methylenetetrahydrofolate(2-) [cytosol] + 0.000658 manganese(2+) [cytosol] + 7e-06 molybdate [cytosol] + 0.000223 menaquinol-8 [cytosol] + 0.001787 NAD(1-) [cytosol] + 4.5e-05 NADH(2-) [cytosol] + 0.000112 NADP(3-) [cytosol] + 0.000335 NADPH(4-) [cytosol] + 0.012379 ammonium [cytosol] + 0.000307 nickel(2+) [cytosol] + 0.044164 1,2-dihexadecanoyl-sn-glycero-3-phosphoethanolamine zwitterion [periplasm] + 0.180021 L-phenylalanine zwitterion [cytosol] + 0.000223 ferroheme b(2-) [cytosol] + 0.214798 L-proline [cytosol] + 0.03327 1,4-butanediammonium [cytosol] + 0.000223 pyridoxal 5'-phosphate(2-) [cytosol] + 0.000223 ubiquinol-8 [cytosol] + 0.000223 riboflavin [cytosol] + 0.209684 L-serine [cytosol] + 0.000223 siroheme(8-) [cytosol] + 0.004126 sulfate [cytosol] + 0.006744 spermidine(3+) [cytosol] + 9.8e-05 succinyl-CoA(5-) [cytosol] + 0.000223 (6S)-5,6,7,8-tetrahydrofolate(2-) [cytosol] + 0.000223 thiamine(1+) diphosphate(3-) [cytosol] + 0.246506 L-threonine zwitterion [cytosol] + 0.055234 L-tryptophan zwitterion [cytosol] + 0.133993 L-tyrosine [cytosol] + 5.5e-05 ditrans,polycis-undecaprenyl diphosphate(3-) [cytosol] + 0.140101 UTP(4-) [cytosol] + 0.411184 L-valine zwitterion [cytosol] + 0.000324 zinc(2+) [cytosol] => 75.3772 ADP(3-) [cytosol] + 75.3772 hydron [cytosol] + 75.3732 hydrogenphosphate [cytosol] + 0.749831 diphosphate(3-) [cytosol]